One subsystem of BC04_20 (blhansen/GEM_method_review), a genome-scale metabolic model of an organism or community that the file does not name: 3 reactions.
The model file names no subsystems; reactions are grouped by the subsystem or pathway that their identifiers have in BiGG, VMH, KEGG or MetaCyc, so a group may be only a fragment of its pathway.

reaction | equation | compartment | EC | gene rule | PMID
R group artificial flux (C16:1) | FADH2(2-) [mitochondrion] + 4 proton [mitochondrion] + (E)-hexadec-2-enoyl-CoA(4-) [cytoplasm] → fatty acyl-CoA [cytoplasm] + FAD [mitochondrion] | several | - | - | -
R group coenzyme a ligase | fatty acyl-CoA + water → fatty acid anion + coenzyme A(4-) + 5 proton | cytoplasm | - | - | -
R group to palmitate conversion | fatty acyl-CoA ⇌ 4 proton + palmitoyl-CoA(4-) | cytoplasm | - | - | -

Subsystem: R Group Synthesis